One subsystem of GCA_001077535.2 (dienerlab/2026_strain_course), a genome-scale metabolic model of an organism or community that the file does not name: 6 reactions and 2 genes.

reaction | equation | compartment | EC | gene rule | PMID
Adenosine ribohydrolase | H2O + Adenosine → Adenine + D-Ribose | cytosol | 3.2.2.1 | CP011968_1_1626 | -
AMP:diphosphate phospho-D-ribosyltransferase | PRPP + Adenine → PPi + H+ + AMP | cytosol | 2.4.2.7 | CP011968_1_2708 | -
Adenosine ribohydrolase | H2O + Adenosine ⇌ Adenine + beta-D-Ribofuranose | cytosol | 3.2.2.1 | CP011968_1_1626 | -
GMP:diphosphate 5-phospho-alpha-D-ribosyltransferase | PRPP + Guanine → PPi + H+ + GMP | cytosol | 2.4.2.22 | CP011968_1_2708 | -
1-(5'-Phosphoribosyl)-5-amino-4-imidazolecarboxamide:pyrophosphate phosphoribosyltransferase | PRPP + 5-Amino-4-imidazolecarboxyamide → PPi + H+ + AICAR | cytosol | 2.4.2.7 | CP011968_1_2708 | -
adenine phosphoribosyltransferase | PPi + H+ + AICAR ⇌ PRPP + C04051 | cytosol | 2.4.2.7 | CP011968_1_2708 | -

Subsystem: adenine and adenosine salvage II